One subsystem of AGORA2 Vibrio mimicus VM573, a genome-scale metabolic model of Vibrio mimicus VM573, version 2.01: 30 reactions and 35 genes.

reaction | equation | compartment | EC | gene rule | PMID
(R)-2,3-Dihydroxy-3-methylpentanoate:NADP+ oxidoreductase | (R)-2,3-Dihydroxy-3-methylpentanoate + NADP+ <-> (R)-3-Hydroxy-3-methyl-2-oxopentanoate + H+ + NADPH | cytosol | 1.1.1.86 | (WP_000024928.1 or VMD_RS07865) or (VMD_RS07865 or WP_000024928.1) | -
(S)-2-Aceto-2-hydroxybutanoate isomerase | (S)-2-Aceto-2-hydroxybutanoate <-> (R)-3-Hydroxy-3-methyl-2-oxopentanoate | cytosol | 1.1.1.86, 5.4.99.3 | (WP_000024928.1 or VMD_RS07865) or (VMD_RS07865 or WP_000024928.1) | -
L-2-aminohexanedioate:L-cysteine:L-valine ligase (AMP-forming, valine-inverting) | L-2-aminoadipate(1-) + 3 ATP + L-cysteine + H2O + L-valine <-> 3 AMP + delta(L-2-Aminoadipyl)-L-cysteinyl-D-valine + 3 H+ + 3 Diphosphate | cytosol | - | gshB | -
(2S)-alpha-Leucine 2,3-aminomutase | L-leucine <-> (3R)-beta-Leucine | cytosol | - | VMD_RS11390 or WP_000902231.1 | -
dihydroxy-acid dehydratase (2,3-dihydroxy-3-methylbutanoate) | (R)-2,3-Dihydroxy-3-methylbutanoate -> 3-methyl-2-oxobutanoate + H2O | cytosol | 4.2.1.9 | VMD_RS03480 or WP_001127462.1 | -
3-methyl-2-oxobutanoate synthase | 3-Carboxy-3-hydroxy-4-methylpentanoate + CoA + H+ <-> 3-methyl-2-oxobutanoate + Acetyl-CoA + H2O | cytosol | 2.3.3.13, 4.1.3.12 | WP_000654837.1 or VMD_RS06250 | -
Valine Transaminase | 2-Oxoglutarate + L-valine <-> 3-methyl-2-oxobutanoate + L-glutamate | cytosol | 2.6.1.42, 2.6.1.6 | VMD_RS03475 or VMD_RS01430 | -
Valine-pyruvate aminotransferase, reversible | Pyruvate + L-valine <-> 3-methyl-2-oxobutanoate + L-alanine | cytosol | 2.6.1.66 | VMD_RS03525 | -
Isoleucine Transaminase | 2-Oxoglutarate + L-isoleucine <-> 3-methyl-2-oxopentanoate + L-glutamate | cytosol | 2.6.1.42 | VMD_RS01430 or VMD_RS03475 | -
2-oxoisovalerate dehydrogenase (acylating; 3-methyl-2-oxopentanoate) | 3-methyl-2-oxopentanoate + CoA + NAD+ -> 2-methylbutanoyl-CoA(4-) + CO2 + NADH | cytosol | 1.2.1.25 | - | -
(S)-2-methylbutanoyl-CoA:oxygen 2,3-oxidoreductase | 2 2-methylbutanoyl-CoA(4-) + O2 -> 2 2-methylcrotonoyl-CoA(4-) + 2 H2O | cytosol | 1.3.8.1 | VMD_RS12590 | -
Leucine Transaminase | 2-Oxoglutarate + L-leucine <-> 4-methyl-2-oxopentanoate + L-glutamate | cytosol | 2.6.1.42, 2.6.1.6, 2.6.1.67 | VMD_RS03475 or VMD_RS01430 | -
2-oxoisovalerate dehydrogenase (acylating; 4-methyl-2-oxopentaoate) | 4-methyl-2-oxopentanoate + CoA + NAD+ <-> CO2 + Isovaleryl-CoA + NADH | cytosol | 1.2.1.25 | - | -
Dihydroxy-acid dehydratase (2,3-dihydroxy-3-methylpentanoate) | (R)-2,3-Dihydroxy-3-methylpentanoate -> 3-methyl-2-oxopentanoate + H2O | cytosol | 4.2.1.9 | WP_001127462.1 or VMD_RS03480 | -
3 hydroxyisobutyrate dehydrogenase | 3-hydroxy-2-methylpropanoate + NAD+ -> 2-methyl-3-oxopropanoate + H+ + NADH | cytosol | 1.1.1.31 | VMD_RS08875 or VMD_RS03325 | -
(2R,3S)-3-methylmalate:NAD+ oxidoreductase | D-erythro-3-Methylmalate + NAD+ -> 2-Oxobutanoate + CO2 + NADH | cytosol | - | VMD_RS06245 or WP_000130027.1 | -
(S)-2-Aceto-2-hydroxybutanoate pyruvate-lyase (carboxylating) | 2-Oxobutanoate + Hydroxy ethyl Thiamin diphosphate <-> (S)-2-Aceto-2-hydroxybutanoate + Thiamine diphosphate | cytosol | 2.2.1.6 | ((VMD_RS03465 or VMD_RS06275) and (ilvN or VMD_RS06280 or VMD_RS03470)) or (WP_000425595.1 or ilvM) | -
pyruvatethiamin diphosphate acetaldehydetransferase | H+ + Pyruvate + Thiamine diphosphate -> CO2 + Hydroxy ethyl Thiamin diphosphate | cytosol | 2.2.1.6 | ((VMD_RS03465 or VMD_RS06275) and (VMD_RS06280 or ilvN or VMD_RS03470)) or VMD_RS13360 or (WP_000425595.1 or ilvM) | -
2-Acetolactate pyruvate-lyase (carboxylating) | (S)-2-Acetolactate + Thiamine diphosphate <-> Hydroxy ethyl Thiamin diphosphate + Pyruvate | cytosol | 2.2.1.6 | ((VMD_RS03470 or VMD_RS06280 or ilvN) and (VMD_RS06275 or VMD_RS03465)) or (WP_000425595.1 or ilvM) | -
acetolactate synthase | H+ + 2 Pyruvate -> (S)-2-Acetolactate + CO2 | cytosol | 2.2.1.6 | ilvM or WP_000425595.1 | -
(S)-2-Acetolactate isomerase | (S)-2-Acetolactate <-> 2-Oxo-3-hydroxyisovalerate | cytosol | 5.4.99.3, 1.1.1.86 | VMD_RS07865 or WP_000024928.1 | -
ketol-acid reductoisomerase (2,3-dihydroxy-3-methylbutanoate) | (R)-2,3-Dihydroxy-3-methylbutanoate + NADP+ <-> 2-Oxo-3-hydroxyisovalerate + H+ + NADPH | cytosol | 1.1.1.86 | (VMD_RS07865 or WP_000024928.1) or (WP_000024928.1 or VMD_RS07865) | -
ketol-acid reductoisomerase (2,3-dihydroxy-3-methylbutanoate) | (R)-2,3-Dihydroxy-3-methylbutanoate + NADP+ <-> (S)-2-Acetolactate + H+ + NADPH | cytosol | 1.1.1.86 | (WP_000024928.1 or VMD_RS07865) or (WP_000024928.1 or VMD_RS07865) | -
Lipoamide synthase | S-Acetyldihydrolipoamide + Thiamine diphosphate -> Hydroxy ethyl Thiamin diphosphate + lipoamide | cytosol | 1.2.4.1 | VMD_RS13360 | -
3-isopropylmalate dehydrogenase (EC 1.1.1.85) | 3-Carboxy-2-hydroxy-4-methylpentanoate + NAD+ <-> 3-Carboxy-4-methyl-2-oxopentanoate + H+ + NADH | cytosol | 1.1.1.85 | (VMD_RS06245 or WP_000130027.1) or (VMD_RS06245 or WP_000130027.1) | -
2-Oxo-4-methyl-3-carboxypentanoate decarboxylation | 3-Carboxy-4-methyl-2-oxopentanoate + H+ -> 4-methyl-2-oxopentanoate + CO2 | cytosol | 1.1.1.85 | WP_000130027.1 or VMD_RS06245 | -
3-isopropylmalate dehydratase | 3-Carboxy-2-hydroxy-4-methylpentanoate <-> 2-Isopropylmaleate + H2O | cytosol | 4.2.1.33 | (VMD_RS06235 or WP_000012778.1) or (WP_000030312.1 or VMD_RS06240) or ((VMD_RS06240 or WP_000030312.1) and (WP_000012778.1 or VMD_RS06235)) | -
2-isopropylmalate hydratase | 2-Isopropylmaleate + H2O <-> 3-Carboxy-3-hydroxy-4-methylpentanoate | cytosol | 4.2.1.33 | (VMD_RS06235 or WP_000012778.1) or (WP_000030312.1 or VMD_RS06240) or ((VMD_RS06235 or WP_000012778.1) and (VMD_RS06240 or WP_000030312.1)) | -
2-Methylacetyl-CoA thiolase | 2-methylacetoacetyl-CoA(4-) + CoA -> Acetyl-CoA + Propanoyl-CoA | cytosol | 2.3.1.16 | VMD_RS08870 or VMD_RS13600 or VMD_RS03320 or WP_000412010.1 or WP_001099258.1 or WP_000517917.1 | -
(2R,3S)-2-methylmalyl-CoA hydro-lyase (2-methylfumaryl-CoA-forming) | L-erythro-3-Methylmalyl-CoA <-> H2O + H+ + Mesaconyl-CoA | cytosol | - | VMD_RS08875 or VMD_RS03325 | -

Genes: WP_000024928.1, VMD_RS07865, WP_000654837.1, VMD_RS06250, VMD_RS03465, VMD_RS06275, ilvN, VMD_RS06280, VMD_RS03470, WP_000425595.1, ilvM, VMD_RS13360, VMD_RS12590, gshB, VMD_RS11390, WP_000902231.1, VMD_RS03480, WP_001127462.1, VMD_RS08875, VMD_RS03325, VMD_RS01430, VMD_RS03475, VMD_RS06245, WP_000130027.1, VMD_RS06235, WP_000012778.1, WP_000030312.1, VMD_RS06240, VMD_RS08870, VMD_RS13600, VMD_RS03320, WP_000412010.1, WP_001099258.1, WP_000517917.1, VMD_RS03525

Subsystem: Valine, leucine, and isoleucine metabolism